2702.501 (emmamglass/bacterialvaginosis_interactions): Pyruvate metabolism
Organism: Gardnerella vaginalis
4 reactions and 4 genes.
The model file names no subsystems; reactions are grouped by the subsystem or pathway that their identifiers have in BiGG, VMH, KEGG or MetaCyc, so a group may be only a fragment of its pathway.
Identifiers like gva:HMPREF0424_0607 are KEGG genes, often of other species, which seem to stand in for this genome's matching genes.

reaction | equation | compartment | EC | gene rule | PMID
rxn01667_c: NTP:pyruvate O2-phosphotransferase | NTP + Pyruvate ⇌ NDP + Phosphoenolpyruvate + H+ | cytosol | 2.7.1.40 | gva:HMPREF0424_0607 | -
rxn32421_c: Phosphoenolpyruvate Carboxylase | H2O + CO2 + Phosphoenolpyruvate ⇌ Phosphate + Oxaloacetate + H+ | cytosol | 4.1.1.31 | gva:HMPREF0424_0018 | -
rxn33079_c: Glyoxalase Ii | (R)-S-Lactoylglutathione + H2O ⇌ GSH + D-Lactate + H+ | cytosol | 3.1.2.6 | hde:HDEF_2129 | -
rxn34258_c: Pyruvate Formate Lyase | CoA + Pyruvate ⇌ Acetyl-CoA + Formate | cytosol | 2.3.1.54 | gva:HMPREF0424_0886 | -